A KEGG organism pathway
Organism: Planktothrix agardhii (Prokaryotes > Bacteria > Cyanobacteriota > Planktothrix)
Genes are placed on KEGG's reference pathway by orthology. The organism may not use every step.
Only part of this genome's gene assignments is listed here. (part 1 of 7)

## Reaction sequence 1
1) Acetyl-[acyl-carrier protein] + Malonyl-[acyl-carrier protein] <=> Acetoacetyl-[acp]. Acetyl-[acyl-carrier protein] + Malonyl-[acyl-carrier protein] <=> Acetoacetyl-[acp] + CO2 + Acyl-carrier protein (R04355, EC 2.3.1.179). Catalysed by 3-oxoacyl-[acyl-carrier-protein] synthase II: fabF (NIES204_08500), NIES204_17520, NIES204_44220.
2) Acetoacetyl-[acp] <=> (3R)-3-Hydroxybutanoyl-[acyl-carrier protein]. (3R)-3-Hydroxybutanoyl-[acyl-carrier protein] + NADP+ <=> Acetoacetyl-[acp] + NADPH + H+ (R04533, EC 1.1.1.100). Catalysed by 3-oxoacyl-[acyl-carrier protein] reductase: fabG (NIES204_39420).
3) (3R)-3-Hydroxybutanoyl-[acyl-carrier protein] <=> But-2-enoyl-[acyl-carrier protein]. (3R)-3-Hydroxybutanoyl-[acyl-carrier protein] <=> But-2-enoyl-[acyl-carrier protein] + H2O (R04428, EC 4.2.1.59). Catalysed by 3-hydroxyacyl-[acyl-carrier-protein] dehydratase: fabZ (NIES204_28810).
4) But-2-enoyl-[acyl-carrier protein] <=> Butyryl-[acp]. Butyryl-[acp] + NAD+ <=> But-2-enoyl-[acyl-carrier protein] + NADH + H+ (R04429, EC 1.3.1.9). Catalysed by enoyl-[acyl-carrier protein] reductase I: NIES204_04380. Alternatively: Butyryl-[acp] + NADP+ <=> But-2-enoyl-[acyl-carrier protein] + NADPH + H+ (R04430, EC 1.3.1.10). Catalysed by enoyl-[acyl-carrier protein] reductase I: NIES204_04380.
5) Butyryl-[acp] + Malonyl-[acyl-carrier protein] <=> 3-Oxohexanoyl-[acp]. Butyryl-[acp] + Malonyl-[acyl-carrier protein] <=> 3-Oxohexanoyl-[acp] + CO2 + Acyl-carrier protein (R04952, EC 2.3.1.179). Catalysed by 3-oxoacyl-[acyl-carrier-protein] synthase II: fabF, NIES204_17520, NIES204_44220.
6) 3-Oxohexanoyl-[acp] <=> (3R)-3-Hydroxyhexanoyl-[acyl-carrier protein]. (3R)-3-Hydroxyhexanoyl-[acyl-carrier protein] + NADP+ <=> 3-Oxohexanoyl-[acp] + NADPH + H+ (R04953, EC 1.1.1.100). Catalysed by 3-oxoacyl-[acyl-carrier protein] reductase: fabG.
7) (3R)-3-Hydroxyhexanoyl-[acyl-carrier protein] <=> trans-Hex-2-enoyl-[acp]. (3R)-3-Hydroxyhexanoyl-[acyl-carrier protein] <=> trans-Hex-2-enoyl-[acp] + H2O (R04954, EC 4.2.1.59). Catalysed by 3-hydroxyacyl-[acyl-carrier-protein] dehydratase: fabZ.
8) trans-Hex-2-enoyl-[acp] <=> Hexanoyl-[acp]. Hexanoyl-[acp] + NAD+ <=> trans-Hex-2-enoyl-[acp] + NADH + H+ (R04955, EC 1.3.1.9). Catalysed by enoyl-[acyl-carrier protein] reductase I: NIES204_04380. Alternatively: Hexanoyl-[acp] + NADP+ <=> trans-Hex-2-enoyl-[acp] + NADPH + H+ (R04956, EC 1.3.1.10). Catalysed by enoyl-[acyl-carrier protein] reductase I: NIES204_04380.
9) Hexanoyl-[acp] + Malonyl-[acyl-carrier protein] <=> 3-Oxooctanoyl-[acp]. Hexanoyl-[acp] + Malonyl-[acyl-carrier protein] <=> 3-Oxooctanoyl-[acp] + CO2 + Acyl-carrier protein (R04957, EC 2.3.1.179). Catalysed by 3-oxoacyl-[acyl-carrier-protein] synthase II: fabF, NIES204_17520, NIES204_44220.
10) 3-Oxooctanoyl-[acp] <=> (3R)-3-Hydroxyoctanoyl-[acyl-carrier protein]. (3R)-3-Hydroxyoctanoyl-[acyl-carrier protein] + NADP+ <=> 3-Oxooctanoyl-[acp] + NADPH + H+ (R04536, EC 1.1.1.100). Catalysed by 3-oxoacyl-[acyl-carrier protein] reductase: fabG.
11) (3R)-3-Hydroxyoctanoyl-[acyl-carrier protein] <=> trans-Oct-2-enoyl-[acp]. (3R)-3-Hydroxyoctanoyl-[acyl-carrier protein] <=> trans-Oct-2-enoyl-[acp] + H2O (R04537, EC 4.2.1.59). Catalysed by 3-hydroxyacyl-[acyl-carrier-protein] dehydratase: fabZ.
12) trans-Oct-2-enoyl-[acp] <=> Octanoyl-[acp]. Octanoyl-[acp] + NAD+ <=> trans-Oct-2-enoyl-[acp] + NADH + H+ (R04958, EC 1.3.1.9). Catalysed by enoyl-[acyl-carrier protein] reductase I: NIES204_04380. Alternatively: Octanoyl-[acp] + NADP+ <=> trans-Oct-2-enoyl-[acp] + NADPH + H+ (R04959, EC 1.3.1.10). Catalysed by enoyl-[acyl-carrier protein] reductase I: NIES204_04380.
13) Octanoyl-[acp] + Malonyl-[acyl-carrier protein] <=> 3-Oxodecanoyl-[acp]. Octanoyl-[acp] + Malonyl-[acyl-carrier protein] <=> 3-Oxodecanoyl-[acp] + CO2 + Acyl-carrier protein (R04960, EC 2.3.1.179). Catalysed by 3-oxoacyl-[acyl-carrier-protein] synthase II: fabF, NIES204_17520, NIES204_44220.
14) 3-Oxodecanoyl-[acp] <=> (3R)-3-Hydroxydecanoyl-[acyl-carrier protein]. (3R)-3-Hydroxydecanoyl-[acyl-carrier protein] + NADP+ <=> 3-Oxodecanoyl-[acp] + NADPH (R04534, EC 1.1.1.100). Catalysed by 3-oxoacyl-[acyl-carrier protein] reductase: fabG.
15) (3R)-3-Hydroxydecanoyl-[acyl-carrier protein] <=> trans-Dec-2-enoyl-[acp]. (3R)-3-Hydroxydecanoyl-[acyl-carrier protein] <=> trans-Dec-2-enoyl-[acp] + H2O (R04535, EC 4.2.1.59). Catalysed by 3-hydroxyacyl-[acyl-carrier-protein] dehydratase: fabZ.
16) trans-Dec-2-enoyl-[acp] <=> Decanoyl-[acp]. Decanoyl-[acp] + NAD+ <=> trans-Dec-2-enoyl-[acp] + NADH + H+ (R04961, EC 1.3.1.9). Catalysed by enoyl-[acyl-carrier protein] reductase I: NIES204_04380. Alternatively: Decanoyl-[acp] + NADP+ <=> trans-Dec-2-enoyl-[acp] + NADPH + H+ (R04962, EC 1.3.1.10). Catalysed by enoyl-[acyl-carrier protein] reductase I: NIES204_04380.
17) Decanoyl-[acp] + Malonyl-[acyl-carrier protein] <=> 3-Oxododecanoyl-[acp]. Decanoyl-[acp] + Malonyl-[acyl-carrier protein] <=> 3-Oxododecanoyl-[acp] + CO2 + Acyl-carrier protein (R04963, EC 2.3.1.179). Catalysed by 3-oxoacyl-[acyl-carrier-protein] synthase II: fabF, NIES204_17520, NIES204_44220.
18) 3-Oxododecanoyl-[acp] <=> (3R)-3-Hydroxydodecanoyl-[acyl-carrier protein]. (3R)-3-Hydroxydodecanoyl-[acyl-carrier protein] + NADP+ <=> 3-Oxododecanoyl-[acp] + NADPH + H+ (R04964, EC 1.1.1.100). Catalysed by 3-oxoacyl-[acyl-carrier protein] reductase: fabG.
19) (3R)-3-Hydroxydodecanoyl-[acyl-carrier protein] <=> trans-Dodec-2-enoyl-[acp]. (3R)-3-Hydroxydodecanoyl-[acyl-carrier protein] <=> trans-Dodec-2-enoyl-[acp] + H2O (R04965, EC 4.2.1.59). Catalysed by 3-hydroxyacyl-[acyl-carrier-protein] dehydratase: fabZ.
20) trans-Dodec-2-enoyl-[acp] <=> Dodecanoyl-[acyl-carrier protein]. Dodecanoyl-[acyl-carrier protein] + NAD+ <=> trans-Dodec-2-enoyl-[acp] + NADH + H+ (R04724, EC 1.3.1.9). Catalysed by enoyl-[acyl-carrier protein] reductase I: NIES204_04380. Alternatively: Dodecanoyl-[acyl-carrier protein] + NADP+ <=> trans-Dodec-2-enoyl-[acp] + NADPH + H+ (R04725, EC 1.3.1.10). Catalysed by enoyl-[acyl-carrier protein] reductase I: NIES204_04380.
21) Dodecanoyl-[acyl-carrier protein] + Malonyl-[acyl-carrier protein] <=> 3-Oxotetradecanoyl-[acp]. Dodecanoyl-[acyl-carrier protein] + Malonyl-[acyl-carrier protein] <=> 3-Oxotetradecanoyl-[acp] + CO2 + Acyl-carrier protein (R04726, EC 2.3.1.179). Catalysed by 3-oxoacyl-[acyl-carrier-protein] synthase II: fabF, NIES204_17520, NIES204_44220.
22) 3-Oxotetradecanoyl-[acp] <=> (3R)-3-Hydroxytetradecanoyl-[acyl-carrier protein]. (3R)-3-Hydroxytetradecanoyl-[acyl-carrier protein] + NADP+ <=> 3-Oxotetradecanoyl-[acp] + NADPH + H+ (R04566, EC 1.1.1.100). Catalysed by 3-oxoacyl-[acyl-carrier protein] reductase: fabG.
23) (3R)-3-Hydroxytetradecanoyl-[acyl-carrier protein] <=> trans-Tetradec-2-enoyl-[acp]. (3R)-3-Hydroxytetradecanoyl-[acyl-carrier protein] <=> trans-Tetradec-2-enoyl-[acp] + H2O (R04568, EC 4.2.1.59). Catalysed by 3-hydroxyacyl-[acyl-carrier-protein] dehydratase: fabZ.
24) trans-Tetradec-2-enoyl-[acp] <=> Tetradecanoyl-[acp]. Tetradecanoyl-[acp] + NAD+ <=> trans-Tetradec-2-enoyl-[acp] + NADH + H+ (R04966, EC 1.3.1.9). Catalysed by enoyl-[acyl-carrier protein] reductase I: NIES204_04380. Alternatively: Tetradecanoyl-[acp] + NADP+ <=> trans-Tetradec-2-enoyl-[acp] + NADPH + H+ (R04967, EC 1.3.1.10). Catalysed by enoyl-[acyl-carrier protein] reductase I: NIES204_04380.
25) Tetradecanoyl-[acp] + Malonyl-[acyl-carrier protein] <=> 3-Oxohexadecanoyl-[acp]. Tetradecanoyl-[acp] + Malonyl-[acyl-carrier protein] <=> 3-Oxohexadecanoyl-[acp] + CO2 + Acyl-carrier protein (R04968, EC 2.3.1.179). Catalysed by 3-oxoacyl-[acyl-carrier-protein] synthase II: fabF, NIES204_17520, NIES204_44220.
26) 3-Oxohexadecanoyl-[acp] <=> (3R)-3-Hydroxypalmitoyl-[acyl-carrier protein]. (3R)-3-Hydroxypalmitoyl-[acyl-carrier protein] + NADP+ <=> 3-Oxohexadecanoyl-[acp] + NADPH + H+ (R04543, EC 1.1.1.100). Catalysed by 3-oxoacyl-[acyl-carrier protein] reductase: fabG.
27) (3R)-3-Hydroxypalmitoyl-[acyl-carrier protein] <=> trans-Hexadec-2-enoyl-[acp]. (3R)-3-Hydroxypalmitoyl-[acyl-carrier protein] <=> trans-Hexadec-2-enoyl-[acp] + H2O (R04544, EC 4.2.1.59). Catalysed by 3-hydroxyacyl-[acyl-carrier-protein] dehydratase: fabZ.
28) trans-Hexadec-2-enoyl-[acp] <=> Hexadecanoyl-[acp]. Hexadecanoyl-[acp] + NAD+ <=> trans-Hexadec-2-enoyl-[acp] + NADH + H+ (R04969, EC 1.3.1.9). Catalysed by enoyl-[acyl-carrier protein] reductase I: NIES204_04380. Alternatively: Hexadecanoyl-[acp] + NADP+ <=> trans-Hexadec-2-enoyl-[acp] + NADPH + H+ (R04970, EC 1.3.1.10). Catalysed by enoyl-[acyl-carrier protein] reductase I: NIES204_04380.

## Reaction sequence 2
1) CO2 + D-Ribulose 1,5-bisphosphate <=> 3-Phospho-D-glycerate. D-Ribulose 1,5-bisphosphate + CO2 + H2O <=> 2 3-Phospho-D-glycerate (R00024, EC 4.1.1.39). Catalysed by ribulose-bisphosphate carboxylase large chain: rbcL (NIES204_32340); ribulose-bisphosphate carboxylase small chain: rbcS (NIES204_32360).
2) 3-Phospho-D-glycerate <=> 3-Phospho-D-glyceroyl phosphate. ATP + 3-Phospho-D-glycerate <=> ADP + 3-Phospho-D-glyceroyl phosphate (R01512, EC 2.7.2.3). Catalysed by phosphoglycerate kinase: pgk (NIES204_24830).
3) 3-Phospho-D-glyceroyl phosphate <=> D-Glyceraldehyde 3-phosphate. D-Glyceraldehyde 3-phosphate + Orthophosphate + NAD+ <=> 3-Phospho-D-glyceroyl phosphate + NADH + H+ (R01061, EC 1.2.1.12, 1.2.1.59). Catalysed by glyceraldehyde 3-phosphate dehydrogenase (phosphorylating): gap (NIES204_32540); glyceraldehyde-3-phosphate dehydrogenase (NAD(P)+) (phosphorylating): NIES204_17160. Alternatively: D-Glyceraldehyde 3-phosphate + Orthophosphate + NADP+ <=> 3-Phospho-D-glyceroyl phosphate + NADPH + H+ (R01063, EC 1.2.1.59). Catalysed by glyceraldehyde-3-phosphate dehydrogenase (NAD(P)+) (phosphorylating): NIES204_17160.
4) D-Glyceraldehyde 3-phosphate <=> Glycerone phosphate (R01015, EC 5.3.1.1). Catalysed by triosephosphate isomerase (TIM): tpi (NIES204_21080).
5) D-Glyceraldehyde 3-phosphate + Glycerone phosphate <=> D-Fructose 1,6-bisphosphate. D-Fructose 1,6-bisphosphate <=> Glycerone phosphate + D-Glyceraldehyde 3-phosphate (R01068, EC 4.1.2.13). Catalysed by fructose-bisphosphate aldolase, class II: NIES204_10800.
6) D-Fructose 1,6-bisphosphate <=> D-Fructose 6-phosphate. D-Fructose 1,6-bisphosphate + H2O <=> D-Fructose 6-phosphate + Orthophosphate (R00762, EC 3.1.3.11). Catalysed by fructose-1,6-bisphosphatase I: fbp (NIES204_04060); fructose-1,6-bisphosphatase II / sedoheptulose-1,7-bisphosphatase: NIES204_12870.
7) D-Fructose 6-phosphate + D-Glyceraldehyde 3-phosphate <=> D-Erythrose 4-phosphate + D-Xylulose 5-phosphate (R01067, EC 2.2.1.1). Catalysed by transketolase: NIES204_22820, NIES204_22830, NIES204_28510.
8) D-Erythrose 4-phosphate + Glycerone phosphate <=> Sedoheptulose 1,7-bisphosphate. Sedoheptulose 1,7-bisphosphate <=> Glycerone phosphate + D-Erythrose 4-phosphate (R01829, EC 4.1.2.13). Catalysed by fructose-bisphosphate aldolase, class II: NIES204_10800.
9) From the product of step 7: D-Erythrose 4-phosphate + D-Fructose 6-phosphate <=> Sedoheptulose 7-phosphate + D-Glyceraldehyde 3-phosphate. Sedoheptulose 7-phosphate + D-Glyceraldehyde 3-phosphate <=> D-Erythrose 4-phosphate + D-Fructose 6-phosphate (R08575, EC 2.2.1.2). Catalysed by transaldolase: NIES204_00730, NIES204_05180, NIES204_05190.
10) From the product of step 8: Sedoheptulose 1,7-bisphosphate <=> Sedoheptulose 7-phosphate. Sedoheptulose 1,7-bisphosphate + H2O <=> Sedoheptulose 7-phosphate + Orthophosphate (R01845, EC 3.1.3.11, 3.1.3.37). Catalysed by fructose-1,6-bisphosphatase II / sedoheptulose-1,7-bisphosphatase: NIES204_12870.
11) Sedoheptulose 7-phosphate + D-Glyceraldehyde 3-phosphate <=> D-Ribose 5-phosphate + D-Xylulose 5-phosphate (R01641, EC 2.2.1.1). Catalysed by transketolase: NIES204_22820, NIES204_22830, NIES204_28510.
12) D-Ribose 5-phosphate <=> D-Ribulose 5-phosphate (R01056, EC 5.3.1.6). Catalysed by ribose 5-phosphate isomerase A: rpiA (NIES204_00860).
13) From the product of step 11: D-Xylulose 5-phosphate <=> D-Ribulose 5-phosphate. D-Ribulose 5-phosphate <=> D-Xylulose 5-phosphate (R01529, EC 5.1.3.1). Catalysed by ribulose-phosphate 3-epimerase: NIES204_40400.
14) D-Ribulose 5-phosphate <=> D-Ribulose 1,5-bisphosphate. ATP + D-Ribulose 5-phosphate <=> ADP + D-Ribulose 1,5-bisphosphate (R01523, EC 2.7.1.19). Catalysed by phosphoribulokinase: NIES204_06360, prk (NIES204_23810).

## Reaction sequence 3
1) beta-D-Glucose 6-phosphate <=> D-Glucono-1,5-lactone 6-phosphate. beta-D-Glucose 6-phosphate + NADP+ <=> D-Glucono-1,5-lactone 6-phosphate + NADPH + H+ (R02736, EC 1.1.1.363, 1.1.1.49). Catalysed by glucose-6-phosphate 1-dehydrogenase: zwf (NIES204_28370). Alternatively: beta-D-Glucose 6-phosphate + NAD+ <=> D-Glucono-1,5-lactone 6-phosphate + NADH + H+ (R10907, EC 1.1.1.363). Catalysed by glucose-6-phosphate 1-dehydrogenase: zwf.
2) D-Glucono-1,5-lactone 6-phosphate <=> 6-Phospho-D-gluconate. D-Glucono-1,5-lactone 6-phosphate + H2O <=> 6-Phospho-D-gluconate (R02035, EC 3.1.1.31). Catalysed by 6-phosphogluconolactonase: NIES204_37790.
3) 6-Phospho-D-gluconate <=> D-Ribulose 5-phosphate. 6-Phospho-D-gluconate + NADP+ <=> D-Ribulose 5-phosphate + CO2 + NADPH + H+ (R01528, EC 1.1.1.44). Catalysed by 6-phosphogluconate dehydrogenase: gnd (NIES204_33320). Alternatively: 6-Phospho-D-gluconate + NAD+ <=> D-Ribulose 5-phosphate + CO2 + NADH + H+ (R10221, EC 1.1.1.343). Catalysed by 6-phosphogluconate dehydrogenase: gnd.
4) D-Ribulose 5-phosphate <=> D-Xylulose 5-phosphate. Reaction R01529 (NIES204_40400), as in step 13 of reaction sequence 2.
5) From the product of step 3: D-Ribulose 5-phosphate <=> D-Ribose 5-phosphate. Reaction R01056 (rpiA), as in step 12 of reaction sequence 2.
6) D-Ribose 5-phosphate + D-Xylulose 5-phosphate <=> Sedoheptulose 7-phosphate + D-Glyceraldehyde 3-phosphate. Reaction R01641 (NIES204_22820, NIES204_22830, NIES204_28510), as in step 11 of reaction sequence 2.
7) Sedoheptulose 7-phosphate + D-Glyceraldehyde 3-phosphate <=> D-Erythrose 4-phosphate + D-Fructose 6-phosphate. Reaction R08575 (NIES204_00730, NIES204_05180, NIES204_05190), as in step 9 of reaction sequence 2.
8) D-Erythrose 4-phosphate + D-Xylulose 5-phosphate <=> D-Fructose 6-phosphate + D-Glyceraldehyde 3-phosphate. Reaction R01067 (NIES204_22820, NIES204_22830, NIES204_28510), as in step 7 of reaction sequence 2.
9) D-Fructose 6-phosphate <=> alpha-D-Glucose 6-phosphate. alpha-D-Glucose 6-phosphate <=> D-Fructose 6-phosphate (R13199, EC 5.3.1.9). Catalysed by glucose-6-phosphate isomerase: pgi (NIES204_00540).
10) alpha-D-Glucose 6-phosphate <=> beta-D-Glucose 6-phosphate (R02739, EC 5.3.1.9). Catalysed by glucose-6-phosphate isomerase: pgi.

## Reaction sequence 4
1) Pyruvate <=> (S)-2-Acetolactate. (S)-2-Acetolactate + CO2 <=> 2 Pyruvate (R00226, EC 2.2.1.6). Catalysed by acetolactate synthase I/II/III large subunit: ilvX (NIES204_15390), NIES204_22100; acetolactate synthase I/III small subunit: ilvN (NIES204_23190).
2) (S)-2-Acetolactate <=> 3-Hydroxy-3-methyl-2-oxobutanoic acid (R05071, EC 1.1.1.86). Catalysed by ketol-acid reductoisomerase: NIES204_04710.
3) 3-Hydroxy-3-methyl-2-oxobutanoic acid => (R)-2,3-Dihydroxy-3-methylbutanoate. (R)-2,3-Dihydroxy-3-methylbutanoate + NADP+ <=> 3-Hydroxy-3-methyl-2-oxobutanoic acid + NADPH + H+ (R04440, EC 1.1.1.86). Catalysed by ketol-acid reductoisomerase: NIES204_04710.
- Alternative to steps 2-3: (S)-2-Acetolactate => (R)-2,3-Dihydroxy-3-methylbutanoate. (R)-2,3-Dihydroxy-3-methylbutanoate + NADP+ <=> (S)-2-Acetolactate + NADPH + H+ (R04439, EC 1.1.1.86). Catalysed by ketol-acid reductoisomerase: NIES204_04710.
4) (R)-2,3-Dihydroxy-3-methylbutanoate <=> 3-Methyl-2-oxobutanoic acid. (R)-2,3-Dihydroxy-3-methylbutanoate <=> 3-Methyl-2-oxobutanoic acid + H2O (R04441, EC 4.2.1.9). Catalysed by dihydroxy-acid dehydratase: NIES204_37570.
5) 3-Methyl-2-oxobutanoic acid <=> L-Valine. L-Valine + 2-Oxoglutarate <=> 3-Methyl-2-oxobutanoic acid + L-Glutamate (R01214, EC 2.6.1.42). Catalysed by branched-chain amino acid aminotransferase: NIES204_35930.
6) New starting compound: 2-Oxobutanoate <=> (S)-2-Aceto-2-hydroxybutanoate. Pyruvate + 2-Oxobutanoate <=> (S)-2-Aceto-2-hydroxybutanoate + CO2 (R08648, EC 2.2.1.6). Catalysed by acetolactate synthase I/II/III large subunit: ilvX, NIES204_22100; acetolactate synthase I/III small subunit: ilvN.
7) (S)-2-Aceto-2-hydroxybutanoate <=> (R)-3-Hydroxy-3-methyl-2-oxopentanoate (R05069, EC 1.1.1.86). Catalysed by ketol-acid reductoisomerase: NIES204_04710.
8) (R)-3-Hydroxy-3-methyl-2-oxopentanoate => (R)-2,3-Dihydroxy-3-methylpentanoate. (R)-2,3-Dihydroxy-3-methylpentanoate + NADP+ <=> (R)-3-Hydroxy-3-methyl-2-oxopentanoate + NADPH + H+ (R05068, EC 1.1.1.86). Catalysed by ketol-acid reductoisomerase: NIES204_04710.
9) (R)-2,3-Dihydroxy-3-methylpentanoate <=> (S)-3-Methyl-2-oxopentanoic acid. (R)-2,3-Dihydroxy-3-methylpentanoate <=> (S)-3-Methyl-2-oxopentanoic acid + H2O (R05070, EC 4.2.1.9). Catalysed by dihydroxy-acid dehydratase: NIES204_37570.
10) (S)-3-Methyl-2-oxopentanoic acid <=> L-Isoleucine. L-Isoleucine + 2-Oxoglutarate <=> (S)-3-Methyl-2-oxopentanoic acid + L-Glutamate (R02199, EC 2.6.1.42). Catalysed by branched-chain amino acid aminotransferase: NIES204_35930.

## Reaction sequence 5
1) 5-Phospho-alpha-D-ribose 1-diphosphate + L-Glutamine <=> 5-Phosphoribosylamine. 5-Phosphoribosylamine + Diphosphate + L-Glutamate <=> L-Glutamine + 5-Phospho-alpha-D-ribose 1-diphosphate + H2O (R01072, EC 2.4.2.14). Catalysed by amidophosphoribosyltransferase: purF (NIES204_38660).
2) 5-Phosphoribosylamine <=> 5'-Phosphoribosylglycinamide. ATP + 5-Phosphoribosylamine + Glycine <=> ADP + Orthophosphate + 5'-Phosphoribosylglycinamide (R04144, EC 6.3.4.13). Catalysed by phosphoribosylamine---glycine ligase: NIES204_09110.
3) 5'-Phosphoribosylglycinamide <=> 5'-Phosphoribosyl-N-formylglycinamide. 10-Formyltetrahydrofolate + 5'-Phosphoribosylglycinamide <=> Tetrahydrofolate + 5'-Phosphoribosyl-N-formylglycinamide (R04325, EC 2.1.2.2). Catalysed by phosphoribosylglycinamide formyltransferase 1: NIES204_35990.
4) 5'-Phosphoribosyl-N-formylglycinamide <=> 2-(Formamido)-N1-(5'-phosphoribosyl)acetamidine. ATP + 5'-Phosphoribosyl-N-formylglycinamide + L-Glutamine + H2O <=> ADP + Orthophosphate + 2-(Formamido)-N1-(5'-phosphoribosyl)acetamidine + L-Glutamate (R04463, EC 6.3.5.3). Catalysed by phosphoribosylformylglycinamidine synthase subunit PurS: purS (NIES204_13870); phosphoribosylformylglycinamidine synthase subunit PurQ / glutaminase: purQ (NIES204_13860); phosphoribosylformylglycinamidine synthase subunit PurL: NIES204_38670.
5) 2-(Formamido)-N1-(5'-phosphoribosyl)acetamidine <=> Aminoimidazole ribotide. ATP + 2-(Formamido)-N1-(5'-phosphoribosyl)acetamidine <=> ADP + Orthophosphate + Aminoimidazole ribotide (R04208, EC 6.3.3.1). Catalysed by phosphoribosylformylglycinamidine cyclo-ligase: NIES204_39600.
6) Aminoimidazole ribotide <=> 5-Carboxyamino-1-(5-phospho-D-ribosyl)imidazole. ATP + Aminoimidazole ribotide + HCO3- <=> ADP + Orthophosphate + 5-Carboxyamino-1-(5-phospho-D-ribosyl)imidazole (R07404, EC 6.3.4.18). Catalysed by 5-(carboxyamino)imidazole ribonucleotide synthase: purK (NIES204_37440).
7) 5-Carboxyamino-1-(5-phospho-D-ribosyl)imidazole <=> 1-(5-Phospho-D-ribosyl)-5-amino-4-imidazolecarboxylate (R07405, EC 5.4.99.18). Catalysed by 5-(carboxyamino)imidazole ribonucleotide mutase: NIES204_02960.
8) 1-(5-Phospho-D-ribosyl)-5-amino-4-imidazolecarboxylate <=> 1-(5'-Phosphoribosyl)-5-amino-4-(N-succinocarboxamide)-imidazole. ATP + 1-(5-Phospho-D-ribosyl)-5-amino-4-imidazolecarboxylate + L-Aspartate <=> ADP + Orthophosphate + 1-(5'-Phosphoribosyl)-5-amino-4-(N-succinocarboxamide)-imidazole (R04591, EC 6.3.2.6). Catalysed by phosphoribosylaminoimidazole-succinocarboxamide synthase: purC (NIES204_21100).
9) 1-(5'-Phosphoribosyl)-5-amino-4-(N-succinocarboxamide)-imidazole <=> 1-(5'-Phosphoribosyl)-5-amino-4-imidazolecarboxamide. 1-(5'-Phosphoribosyl)-5-amino-4-(N-succinocarboxamide)-imidazole <=> Fumarate + 1-(5'-Phosphoribosyl)-5-amino-4-imidazolecarboxamide (R04559, EC 4.3.2.2). Catalysed by adenylosuccinate lyase: purB (NIES204_30830).
10) 1-(5'-Phosphoribosyl)-5-amino-4-imidazolecarboxamide <=> 1-(5'-Phosphoribosyl)-5-formamido-4-imidazolecarboxamide. 10-Formyltetrahydrofolate + 1-(5'-Phosphoribosyl)-5-amino-4-imidazolecarboxamide <=> Tetrahydrofolate + 1-(5'-Phosphoribosyl)-5-formamido-4-imidazolecarboxamide (R04560, EC 2.1.2.3). Catalysed by phosphoribosylaminoimidazolecarboxamide formyltransferase / IMP cyclohydrolase: purH (NIES204_00660).
11) 1-(5'-Phosphoribosyl)-5-formamido-4-imidazolecarboxamide <=> IMP. IMP + H2O <=> 1-(5'-Phosphoribosyl)-5-formamido-4-imidazolecarboxamide (R01127, EC 3.5.4.10). Catalysed by phosphoribosylaminoimidazolecarboxamide formyltransferase / IMP cyclohydrolase: purH.

## Reaction sequence 6
1) alpha-D-Glucose <=> alpha-D-Glucose 6-phosphate. ATP + alpha-D-Glucose <=> ADP + alpha-D-Glucose 6-phosphate (R01786, EC 2.7.1.2). Catalysed by glucokinase: glk_2 (NIES204_29840); glucokinase: glk_1 (NIES204_29800).
2) alpha-D-Glucose 6-phosphate <=> D-Fructose 6-phosphate. Reaction R13199 (pgi), as in step 9 of reaction sequence 3.
3) D-Fructose 6-phosphate <=> D-Fructose 1,6-bisphosphate. ATP + D-Fructose 6-phosphate <=> ADP + D-Fructose 1,6-bisphosphate (R00756, EC 2.7.1.11). Catalysed by ATP-dependent phosphofructokinase / diphosphate-dependent phosphofructokinase: pfkA_1 (NIES204_03910), pfkA_2 (NIES204_32530).
4) D-Fructose 1,6-bisphosphate <=> Glycerone phosphate + D-Glyceraldehyde 3-phosphate. Reaction R01068 (NIES204_10800), as in step 5 of reaction sequence 2.
5) Glycerone phosphate <=> D-Glyceraldehyde 3-phosphate. Reaction R01015 (tpi), as in step 4 of reaction sequence 2.
6) D-Glyceraldehyde 3-phosphate <=> 3-Phospho-D-glyceroyl phosphate. Reaction R01061 (gap, NIES204_17160), as in step 3 of reaction sequence 2. Alternatively: Reaction R01063 (NIES204_17160), as in step 3 of reaction sequence 2.
7) 3-Phospho-D-glyceroyl phosphate <=> 3-Phospho-D-glycerate. Reaction R01512 (pgk), as in step 2 of reaction sequence 2.
8) 3-Phospho-D-glycerate <=> 2-Phospho-D-glycerate. 2-Phospho-D-glycerate <=> 3-Phospho-D-glycerate (R01518, EC 5.4.2.12). Catalysed by 2,3-bisphosphoglycerate-independent phosphoglycerate mutase: NIES204_14980.
9) 2-Phospho-D-glycerate <=> Phosphoenolpyruvate. 2-Phospho-D-glycerate <=> Phosphoenolpyruvate + H2O (R00658, EC 4.2.1.11). Catalysed by enolase 1/2/3: eno (NIES204_11550).
10) Phosphoenolpyruvate <=> Pyruvate. ATP + Pyruvate <=> ADP + Phosphoenolpyruvate (R00200, EC 2.7.1.40). Catalysed by pyruvate kinase: NIES204_08160, NIES204_12220.

## Reaction sequence 7 (genes listed for only part of it)
1) Geranylgeranyl diphosphate <=> Prephytoene diphosphate. 2 Geranylgeranyl diphosphate <=> Diphosphate + Prephytoene diphosphate (R02065, EC 2.5.1.32). Catalysed by 15-cis-phytoene synthase: crtB (NIES204_23580).
2) Prephytoene diphosphate <=> 15-cis-Phytoene. Prephytoene diphosphate <=> Diphosphate + 15-cis-Phytoene (R04218, EC 2.5.1.32). Catalysed by 15-cis-phytoene synthase: crtB.
3) 15-cis-Phytoene <=> 15,9'-dicis-Phytofluene. 15-cis-Phytoene + Plastoquinone <=> 15,9'-dicis-Phytofluene + Plastoquinol (R09653, EC 1.3.5.5). Catalysed by 15-cis-phytoene desaturase: crtP (NIES204_23570).
4) 15,9'-dicis-Phytofluene <=> 9,15,9'-tricis-zeta-Carotene. 15,9'-dicis-Phytofluene + Plastoquinone <=> 9,15,9'-tricis-zeta-Carotene + Plastoquinol (R09654, EC 1.3.5.5). Catalysed by 15-cis-phytoene desaturase: crtP.
5) 9,15,9'-tricis-zeta-Carotene <=> 9,9'-dicis-zeta-Carotene (R09655, EC 5.2.1.12). Catalysed by zeta-carotene isomerase: NIES204_43020.
6) 9,9'-dicis-zeta-Carotene <=> 7,9,9'-tricis-Neurosporene. 9,9'-dicis-zeta-Carotene + Quinone <=> 7,9,9'-tricis-Neurosporene + Hydroquinone (R09656, EC 1.3.5.6). Catalysed by zeta-carotene desaturase: crtQb (NIES204_05360).
7) 7,9,9'-tricis-Neurosporene <=> 7,9,7',9'-tetracis-Lycopene. 7,9,9'-tricis-Neurosporene + Quinone <=> 7,9,7',9'-tetracis-Lycopene + Hydroquinone (R09658, EC 1.3.5.6). Catalysed by zeta-carotene desaturase: crtQb.
8) 7,9,7',9'-tetracis-Lycopene <=> Lycopene (R07512, EC 5.2.1.13). Catalysed by prolycopene isomerase: crtH (NIES204_23180).
9) From the product of step 2: 15-cis-Phytoene <=> all-trans-Phytofluene. Reaction R09692.
10) all-trans-Phytofluene <=> all-trans-zeta-Carotene. all-trans-Phytofluene + Acceptor <=> all-trans-zeta-Carotene + Reduced acceptor (R04787, EC 1.3.5.5). Catalysed by 15-cis-phytoene desaturase: crtP.
11) all-trans-zeta-Carotene <=> all-trans-Neurosporene. all-trans-zeta-Carotene + Reduced acceptor + Oxygen <=> all-trans-Neurosporene + 2 H2O + Acceptor (R04798, EC 1.3.5.6). Catalysed by zeta-carotene desaturase: crtQb.
12) all-trans-Neurosporene <=> Lycopene. all-trans-Neurosporene + Reduced acceptor + Oxygen <=> Lycopene + Acceptor + 2 H2O (R04800, EC 1.3.5.6). Catalysed by zeta-carotene desaturase: crtQb.

## Reaction sequence 8 (genes listed for only part of it)
1) Chorismate <=> Isochorismate (R01717, EC 5.4.4.2). Catalysed by menaquinone-specific isochorismate synthase: NIES204_17140.
2) Isochorismate <=> 2-Succinyl-5-enolpyruvyl-6-hydroxy-3-cyclohexene-1-carboxylate. Isochorismate + 2-Oxoglutarate <=> 2-Succinyl-5-enolpyruvyl-6-hydroxy-3-cyclohexene-1-carboxylate + CO2 (R08165, EC 2.2.1.9). Catalysed by 2-succinyl-5-enolpyruvyl-6-hydroxy-3-cyclohexene-1-carboxylate synthase: NIES204_02070.
3) 2-Succinyl-5-enolpyruvyl-6-hydroxy-3-cyclohexene-1-carboxylate <=> (1R,6R)-6-Hydroxy-2-succinylcyclohexa-2,4-diene-1-carboxylate. 2-Succinyl-5-enolpyruvyl-6-hydroxy-3-cyclohexene-1-carboxylate <=> (1R,6R)-6-Hydroxy-2-succinylcyclohexa-2,4-diene-1-carboxylate + Pyruvate (R08166, EC 4.2.99.20). Catalysed by 2-succinyl-6-hydroxy-2,4-cyclohexadiene-1-carboxylate synthase: NIES204_07520.
4) (1R,6R)-6-Hydroxy-2-succinylcyclohexa-2,4-diene-1-carboxylate <=> 2-Succinylbenzoate. 2-Succinylbenzoate + H2O <=> (1R,6R)-6-Hydroxy-2-succinylcyclohexa-2,4-diene-1-carboxylate (R04031, EC 4.2.1.113). Catalysed by o-succinylbenzoate synthase: menC (NIES204_07530).
5) 2-Succinylbenzoate <=> 2-Succinylbenzoyl-CoA. ATP + 2-Succinylbenzoate + CoA <=> AMP + Diphosphate + 2-Succinylbenzoyl-CoA (R04030, EC 6.2.1.26). Catalysed by o-succinylbenzoate---CoA ligase: NIES204_17100.
6) 2-Succinylbenzoyl-CoA <=> 1,4-Dihydroxy-2-naphthoyl-CoA. 2-Succinylbenzoyl-CoA <=> 1,4-Dihydroxy-2-naphthoyl-CoA + H2O (R07263, EC 4.1.3.36). Catalysed by naphthoate synthase: menB (NIES204_39610).
7) 1,4-Dihydroxy-2-naphthoyl-CoA <=> 1,4-Dihydroxy-2-naphthoate. 1,4-Dihydroxy-2-naphthoyl-CoA + H2O <=> 1,4-Dihydroxy-2-naphthoate + CoA (R07262, EC 3.1.2.28). Catalysed by 1,4-dihydroxy-2-naphthoyl-CoA hydrolase: NIES204_25740.
8) 1,4-Dihydroxy-2-naphthoate <=> 2-Carboxy-1,4-naphthoquinone. Reaction R12254.
9) 2-Carboxy-1,4-naphthoquinone + Phytyl diphosphate <=> 2-Phytyl-1,4-naphthoquinone. Phytyl diphosphate + 2-Carboxy-1,4-naphthoquinone <=> 2-Phytyl-1,4-naphthoquinone + Diphosphate + CO2 (R12255, EC 2.5.1.130). Catalysed by 2-carboxy-1,4-naphthoquinone phytyltransferase: menA (NIES204_17120).
10) 2-Phytyl-1,4-naphthoquinone <=> Demethylphylloquinol. 2-Phytyl-1,4-naphthoquinone + NADPH + H+ <=> Demethylphylloquinol + NADP+ (R11061, EC 1.6.5.12). Catalysed by demethylphylloquinone reductase: ndbB (NIES204_19420).
11) Demethylphylloquinol <=> Phylloquinol. Demethylphylloquinol + S-Adenosyl-L-methionine <=> Phylloquinol + S-Adenosyl-L-homocysteine (R04994, EC 2.1.1.329). Catalysed by demethylphylloquinol methyltransferase: NIES204_15890.

## Reaction sequence 9
1) L-Glutamate <=> L-Glutamyl-tRNA(Glu). tRNA(Glu) + L-Glutamate + ATP <=> L-Glutamyl-tRNA(Glu) + Diphosphate + AMP (R05578, EC 6.1.1.17). Catalysed by glutamyl-tRNA synthetase: NIES204_05630.

Name of this pathway: Metabolic pathways - Planktothrix agardhii
KEGG pathway pagh01100
Class: Pathway map
